A KEGG organism pathway
Organism: Cronobacter malonaticus CMCC45402 (Prokaryotes > Bacteria > Enterobacteria > Cronobacter) (part 2 of 2)
Projected from a reference pathway through KEGG orthologs, so not all of it need apply to this organism.

[Reaction sequence 9]
Step 10: From the product of step 8: 6-Hydroxymethyl-7,8-dihydropterin diphosphate => Dihydropteroate. 6-Hydroxymethyl-7,8-dihydropterin diphosphate + 4-Aminobenzoate <=> Diphosphate + Dihydropteroate (R03067, EC 2.5.1.15). Catalysed by dihydropteroate synthase: P262_05255.
Step 11: Dihydropteroate => Dihydrofolate. ATP + Dihydropteroate + L-Glutamate <=> ADP + Orthophosphate + Dihydrofolate (R02237, EC 6.3.2.12, 6.3.2.17). Catalysed by dihydrofolate synthase / folylpolyglutamate synthase: P262_01775.
Step 12: Dihydrofolate <=> Tetrahydrofolate. Tetrahydrofolate + NAD+ <=> Dihydrofolate + NADH + H+ (R00936, EC 1.5.1.3). Catalysed by dihydrofolate reductase: P262_04848. Alternatively: Tetrahydrofolate + NADP+ <=> Dihydrofolate + NADPH + H+ (R00939, EC 1.5.1.3). Catalysed by dihydrofolate reductase: P262_04848.

[Reaction sequence 10]
Step 1: D-Erythrose 4-phosphate <=> 4-Phospho-D-erythronate. D-Erythrose 4-phosphate + NAD+ + H2O <=> 4-Phospho-D-erythronate + NADH + H+ (R01825, EC 1.2.1.72). Catalysed by D-erythrose 4-phosphate dehydrogenase: P262_01017.
Step 2: 4-Phospho-D-erythronate <=> 2-Oxo-3-hydroxy-4-phosphobutanoate. 4-Phospho-D-erythronate + NAD+ <=> 2-Oxo-3-hydroxy-4-phosphobutanoate + NADH + H+ (R04210, EC 1.1.1.290). Catalysed by erythronate-4-phosphate dehydrogenase: P262_01768.
Step 3: 2-Oxo-3-hydroxy-4-phosphobutanoate <=> O-Phospho-4-hydroxy-L-threonine. O-Phospho-4-hydroxy-L-threonine + 2-Oxoglutarate <=> 2-Oxo-3-hydroxy-4-phosphobutanoate + L-Glutamate (R05085, EC 2.6.1.52). Catalysed by phosphoserine aminotransferase: P262_03687.
Step 4: O-Phospho-4-hydroxy-L-threonine => 2-Amino-3-oxo-4-phosphonooxybutyrate. O-Phospho-4-hydroxy-L-threonine + NAD+ <=> 2-Amino-3-oxo-4-phosphonooxybutyrate + NADH + H+ (R05681, EC 1.1.1.262). Catalysed by 4-hydroxythreonine-4-phosphate dehydrogenase: P262_04843.
Step 5: 2-Amino-3-oxo-4-phosphonooxybutyrate => 3-Amino-2-oxopropyl phosphate. 2-Amino-3-oxo-4-phosphonooxybutyrate <=> 3-Amino-2-oxopropyl phosphate + CO2 (R07406, EC 1.1.1.262). Catalysed by 4-hydroxythreonine-4-phosphate dehydrogenase: P262_04843.
Step 6: 3-Amino-2-oxopropyl phosphate => Pyridoxine phosphate. 3-Amino-2-oxopropyl phosphate + 1-Deoxy-D-xylulose 5-phosphate <=> Pyridoxine phosphate + Orthophosphate + 2 H2O (R05838, EC 2.6.99.2). Catalysed by pyridoxine 5-phosphate synthase: P262_01412.
Step 7: Pyridoxine phosphate => Pyridoxal phosphate. Pyridoxine phosphate + Oxygen <=> Hydrogen peroxide + Pyridoxal phosphate (R00278, EC 1.4.3.5). Catalysed by pyridoxamine 5'-phosphate oxidase: P262_03128.

[Reaction sequence 11]
Step 1: L-Glutamine => Carbamoyl phosphate. 2 ATP + L-Glutamine + HCO3- + H2O <=> 2 ADP + Orthophosphate + L-Glutamate + Carbamoyl phosphate (R00575, EC 6.3.5.5). Catalysed by carbamoyl-phosphate synthase large subunit: P262_04858; carbamoyl-phosphate synthase small subunit: P262_04860.
Step 2: Carbamoyl phosphate => N-Carbamoyl-L-aspartate. Carbamoyl phosphate + L-Aspartate <=> Orthophosphate + N-Carbamoyl-L-aspartate (R01397, EC 2.1.3.2). Catalysed by aspartate carbamoyltransferase catalytic subunit: P262_05104; aspartate carbamoyltransferase regulatory subunit: P262_05105.
Step 3: N-Carbamoyl-L-aspartate => (S)-Dihydroorotate. (S)-Dihydroorotate + H2O <=> N-Carbamoyl-L-aspartate (R01993, EC 3.5.2.3). Catalysed by dihydroorotase: P262_00808, P262_03504.
Step 4: (S)-Dihydroorotate => Orotate. (S)-Dihydroorotate + Quinone <=> Orotate + Hydroquinone (R01868, EC 1.3.5.2). Catalysed by dihydroorotate dehydrogenase: P262_03642.
Step 5: Orotate + 5-Phospho-alpha-D-ribose 1-diphosphate => Orotidine 5'-phosphate. Orotidine 5'-phosphate + Diphosphate <=> Orotate + 5-Phospho-alpha-D-ribose 1-diphosphate (R01870, EC 2.4.2.10). Catalysed by orotate phosphoribosyltransferase: P262_05673.
Step 6: Orotidine 5'-phosphate => UMP. Orotidine 5'-phosphate <=> UMP + CO2 (R00965, EC 4.1.1.23). Catalysed by orotidine-5'-phosphate decarboxylase: P262_02583.

[Reaction sequence 12]
Step 1: UMP <=> UDP. ATP + UMP <=> ADP + UDP (R00158, EC 2.7.4.22). Catalysed by uridylate kinase: P262_04672.
Step 2: UDP <=> UTP. ATP + UDP <=> ADP + UTP (R00156, EC 2.7.4.6). Catalysed by nucleoside-diphosphate kinase: P262_01470.
Step 3: UTP => CTP. ATP + UTP + Ammonia <=> ADP + Orthophosphate + CTP (R00571, EC 6.3.4.2). Catalysed by CTP synthase: P262_01161. Alternatively: ATP + UTP + L-Glutamine + H2O <=> ADP + Orthophosphate + CTP + L-Glutamate (R00573, EC 6.3.4.2). Catalysed by CTP synthase: P262_01161.
Step 4: CTP <=> CDP. ATP + CDP <=> ADP + CTP (R00570, EC 2.7.4.6). Catalysed by nucleoside-diphosphate kinase: P262_01470.

[Reaction sequence 13]
Step 1: L-Aspartate => Iminoaspartate. L-Aspartate + Oxygen <=> Iminoaspartate + Hydrogen peroxide (R00481, EC 1.4.3.16). Catalysed by L-aspartate oxidase: P262_01398.
Step 2: Iminoaspartate => Quinolinate. Quinolinate + 2 H2O + Orthophosphate <=> Iminoaspartate + Glycerone phosphate (R04292, EC 2.5.1.72). Catalysed by quinolinate synthase: P262_03918.
Step 3: Quinolinate => Nicotinate D-ribonucleotide. Nicotinate D-ribonucleotide + Diphosphate + CO2 <=> Quinolinate + 5-Phospho-alpha-D-ribose 1-diphosphate (R03348, EC 2.4.2.19). Catalysed by nicotinate-nucleotide pyrophosphorylase (carboxylating): P262_04762.
Step 4: Nicotinate D-ribonucleotide => Deamino-NAD+. ATP + Nicotinate D-ribonucleotide <=> Diphosphate + Deamino-NAD+ (R03005, EC 2.7.7.18). Catalysed by nicotinate-nucleotide adenylyltransferase: P262_04027.
Step 5: Deamino-NAD+ => NAD+. ATP + Deamino-NAD+ + Ammonia <=> AMP + Diphosphate + NAD+ (R00189, EC 6.3.1.5). Catalysed by NAD+ synthase: P262_03326.

[Reaction sequence 14]
Step 1: L-Valine <=> 3-Methyl-2-oxobutanoic acid. L-Valine + 2-Oxoglutarate <=> 3-Methyl-2-oxobutanoic acid + L-Glutamate (R01214, EC 2.6.1.42). Catalysed by branched-chain amino acid aminotransferase: P262_05519.
Step 2: 3-Methyl-2-oxobutanoic acid => 2-Dehydropantoate. 5,10-Methylenetetrahydrofolate + 3-Methyl-2-oxobutanoic acid + H2O <=> Tetrahydrofolate + 2-Dehydropantoate (R01226, EC 2.1.2.11). Catalysed by 3-methyl-2-oxobutanoate hydroxymethyltransferase: P262_04716.
Step 3: 2-Dehydropantoate => (R)-Pantoate. (R)-Pantoate + NADP+ <=> 2-Dehydropantoate + NADPH + H+ (R02472, EC 1.1.1.169). Catalysed by 2-dehydropantoate 2-reductase: P262_04279.
Step 4: New starting compound: L-Aspartate => beta-Alanine. L-Aspartate <=> beta-Alanine + CO2 (R00489, EC 4.1.1.11). Catalysed by aspartate 1-decarboxylase: P262_04719.
Step 5: (R)-Pantoate + beta-Alanine => Pantothenate. ATP + (R)-Pantoate + beta-Alanine <=> AMP + Diphosphate + Pantothenate (R02473, EC 6.3.2.1). Catalysed by pantoate--beta-alanine ligase: P262_04718.

[Reaction sequence 15]
Step 1: Pantothenate => D-4'-Phosphopantothenate. ATP + Pantothenate <=> ADP + D-4'-Phosphopantothenate (R03018, EC 2.7.1.33). Catalysed by type I pantothenate kinase: P262_05417.
Step 2: D-4'-Phosphopantothenate => (R)-4'-Phosphopantothenoyl-L-cysteine. CTP + D-4'-Phosphopantothenate + L-Cysteine <=> CMP + Diphosphate + (R)-4'-Phosphopantothenoyl-L-cysteine (R04231, EC 6.3.2.5). Catalysed by phosphopantothenoylcysteine decarboxylase / phosphopantothenate---cysteine ligase: P262_05669.
Step 3: (R)-4'-Phosphopantothenoyl-L-cysteine => Pantetheine 4'-phosphate. (R)-4'-Phosphopantothenoyl-L-cysteine <=> Pantetheine 4'-phosphate + CO2 (R03269, EC 4.1.1.36). Catalysed by phosphopantothenoylcysteine decarboxylase / phosphopantothenate---cysteine ligase: P262_05669.
Step 4: Pantetheine 4'-phosphate => Dephospho-CoA. ATP + Pantetheine 4'-phosphate <=> Diphosphate + Dephospho-CoA (R03035, EC 2.7.7.3). Catalysed by pantetheine-phosphate adenylyltransferase: P262_05663.
Step 5: Dephospho-CoA => CoA. ATP + Dephospho-CoA <=> ADP + CoA (R00130, EC 2.7.1.24). Catalysed by dephospho-CoA kinase: P262_04768.

[Reaction sequence 16]
Step 1: Pimeloyl-[acyl-carrier protein] => 8-Amino-7-oxononanoate. Pimeloyl-[acyl-carrier protein] + L-Alanine <=> 8-Amino-7-oxononanoate + Acyl-carrier protein + CO2 (R10124, EC 2.3.1.47). Catalysed by 8-amino-7-oxononanoate synthase: P262_03883.
Step 2: New starting compound: Pimeloyl-CoA => 8-Amino-7-oxononanoate. Pimeloyl-CoA + L-Alanine <=> 8-Amino-7-oxononanoate + CoA + CO2 (R03210, EC 2.3.1.47). Catalysed by 8-amino-7-oxononanoate synthase: P262_03883.
Step 3: 8-Amino-7-oxononanoate => 7,8-Diaminononanoate. S-Adenosyl-L-methionine + 8-Amino-7-oxononanoate <=> S-Adenosyl-4-methylthio-2-oxobutanoate + 7,8-Diaminononanoate (R03231, EC 2.6.1.62). Catalysed by adenosylmethionine---8-amino-7-oxononanoate aminotransferase: P262_03886.
Step 4: 7,8-Diaminononanoate => Dethiobiotin. ATP + 7,8-Diaminononanoate + CO2 <=> ADP + Orthophosphate + Dethiobiotin (R03182, EC 6.3.3.3). Catalysed by dethiobiotin synthetase: P262_02811, P262_03881.
Step 5: Dethiobiotin => Biotin. Dethiobiotin + Sulfur donor + 2 S-Adenosyl-L-methionine + 2 e- + 2 H+ <=> Biotin + 2 L-Methionine + 2 5'-Deoxyadenosine (R01078, EC 2.8.1.6). Catalysed by biotin synthase: P262_03885.

[Reaction sequence 17]
Step 1: GTP => (8S)-3',8-Cyclo-7,8-dihydroguanosine 5'-triphosphate. GTP + S-Adenosyl-L-methionine + Reduced acceptor <=> (8S)-3',8-Cyclo-7,8-dihydroguanosine 5'-triphosphate + 5'-Deoxyadenosine + L-Methionine + Acceptor (R09394, EC 4.1.99.22). Catalysed by GTP 3',8-cyclase: P262_03872.
Step 2: (8S)-3',8-Cyclo-7,8-dihydroguanosine 5'-triphosphate => Precursor Z. (8S)-3',8-Cyclo-7,8-dihydroguanosine 5'-triphosphate + H2O <=> Precursor Z + Diphosphate (R11372, EC 4.6.1.17). Catalysed by cyclic pyranopterin monophosphate synthase: P262_03867.
Step 3: Precursor Z => Molybdopterin. Precursor Z + 2 Thiocarboxy-[sulfur-carrier protein] <=> Molybdopterin + 2 Sulfur-carrier protein (R09395, EC 2.8.1.12). Catalysed by molybdopterin synthase catalytic subunit: P262_03863.
Step 4: Molybdopterin => Adenylated molybdopterin. ATP + Molybdopterin <=> Diphosphate + Adenylated molybdopterin (R09726, EC 2.7.7.75). Catalysed by molybdopterin adenylyltransferase: P262_03869; molybdopterin adenylyltransferase: P262_04889.
Step 5: Adenylated molybdopterin => Molybdoenzyme molybdenum cofactor. Adenylated molybdopterin + Molybdate <=> Molybdoenzyme molybdenum cofactor + AMP + H2O (R09735, EC 2.10.1.1). Catalysed by molybdopterin molybdotransferase: P262_03793.

[Reaction sequence 18]
Step 1: IMP => N6-(1,2-Dicarboxyethyl)-AMP. GTP + IMP + L-Aspartate <=> GDP + Orthophosphate + N6-(1,2-Dicarboxyethyl)-AMP (R01135, EC 6.3.4.4). Catalysed by adenylosuccinate synthase: P262_00711.
Step 2: N6-(1,2-Dicarboxyethyl)-AMP => AMP. N6-(1,2-Dicarboxyethyl)-AMP <=> Fumarate + AMP (R01083, EC 4.3.2.2). Catalysed by adenylosuccinate lyase: P262_03415.
Step 3: AMP => ADP. ATP + AMP <=> 2 ADP (R00127, EC 2.7.4.3). Catalysed by adenylate kinase: P262_04163.
Step 4: ADP => ATP. ATP + NDP <=> ADP + Nucleoside triphosphate (R00331, EC 2.7.4.6). Catalysed by nucleoside-diphosphate kinase: P262_01470.

[Reaction sequence 19]
Step 1: Octanoyl-[acp] => [Lipoyl-carrier protein E2]-N6-octanoyl-L-lysine. Octanoyl-[acp] + Lipoyl-carrier protein E2 <=> [Lipoyl-carrier protein E2]-N6-octanoyl-L-lysine + Acyl-carrier protein (R12427, EC 2.3.1.181). Catalysed by lipoyl(octanoyl) transferase: P262_04040.
Step 2: [Lipoyl-carrier protein E2]-N6-octanoyl-L-lysine => Enzyme N6-(dihydrolipoyl)lysine. [Lipoyl-carrier protein E2]-N6-octanoyl-L-lysine + [Fe-S] cluster scaffold protein carrying a [4Fe-4S]2+ cluster + 2 S-Adenosyl-L-methionine + 2 Reduced [2Fe-2S] ferredoxin + 8 H+ <=> Enzyme N6-(dihydrolipoyl)lysine + [Fe-S] cluster scaffold protein + 2 Hydrogen sulfide + 4 Fe2+ + 2 L-Methionine + 2 5'-Deoxyadenosine + 2 Oxidized [2Fe-2S] ferredoxin (R12423, EC 2.8.1.8). Catalysed by lipoyl synthase: P262_04042.
Step 3: From the substrate of step 1: Octanoyl-[acp] => [Glycine cleavage system H]-N6-octanoyl-L-lysine. Octanoyl-[acp] + Glycine cleavage system H <=> [Glycine cleavage system H]-N6-octanoyl-L-lysine + Acyl-carrier protein (R12428, EC 2.3.1.181). Catalysed by lipoyl(octanoyl) transferase: P262_04040.
Step 4: [Glycine cleavage system H]-N6-octanoyl-L-lysine => Dihydrolipoylprotein. [Glycine cleavage system H]-N6-octanoyl-L-lysine + [Fe-S] cluster scaffold protein carrying a [4Fe-4S]2+ cluster + 2 S-Adenosyl-L-methionine + 2 Reduced [2Fe-2S] ferredoxin + 8 H+ <=> Dihydrolipoylprotein + [Fe-S] cluster scaffold protein + 2 Hydrogen sulfide + 4 Fe2+ + 2 L-Methionine + 2 5'-Deoxyadenosine + 2 Oxidized [2Fe-2S] ferredoxin (R12424, EC 2.8.1.8). Catalysed by lipoyl synthase: P262_04042.

[Reaction sequence 20]
Step 1: L-Glutamate => gamma-L-Glutamyl-L-cysteine. ATP + L-Glutamate + L-Cysteine <=> ADP + Orthophosphate + gamma-L-Glutamyl-L-cysteine (R00894, EC 6.3.2.2). Catalysed by glutamate---cysteine ligase: P262_01234.
Step 2: gamma-L-Glutamyl-L-cysteine => Glutathione. ATP + gamma-L-Glutamyl-L-cysteine + Glycine <=> ADP + Orthophosphate + Glutathione (R00497, EC 6.3.2.3). Catalysed by glutathione synthase: P262_00995.

[Reaction sequence 21 (genes listed for only part of it)]
Step 1: Tetrahydrofolate => 5,10-Methylenetetrahydrofolate. 5,10-Methylenetetrahydrofolate + Glycine + H2O <=> Tetrahydrofolate + L-Serine (R00945, EC 2.1.2.1). Catalysed by glycine hydroxymethyltransferase: P262_01434.
Step 2: 5,10-Methylenetetrahydrofolate <=> 5,10-Methenyltetrahydrofolate. 5,10-Methylenetetrahydrofolate + NADP+ <=> 5,10-Methenyltetrahydrofolate + NADPH (R01220, EC 1.5.1.5). Catalysed by methylenetetrahydrofolate dehydrogenase (NADP+) / methenyltetrahydrofolate cyclohydrolase: P262_04112.
Step 3: 5,10-Methenyltetrahydrofolate <=> 10-Formyltetrahydrofolate. 5,10-Methenyltetrahydrofolate + H2O <=> 10-Formyltetrahydrofolate + H+ (R01655, EC 3.5.4.9). Catalysed by methylenetetrahydrofolate dehydrogenase (NADP+) / methenyltetrahydrofolate cyclohydrolase: P262_04112.
Step 4: 10-Formyltetrahydrofolate => Tetrahydrofolate. Reaction R00943. No gene is listed for this step.

[Further reactions]
  Cob(II)yrinate a,c diamide => Adenosyl cobyrinate a,c diamide. 2 ATP + 2 Cob(II)yrinate a,c diamide + [Reduced NADPH---hemoprotein reductase] <=> 2 Triphosphate + 2 Adenosyl cobyrinate a,c diamide + [Oxidized NADPH---hemoprotein reductase] (R12184, EC 2.5.1.17). Catalysed by cob(I)alamin adenosyltransferase: P262_02565.
  Coproporphyrin III => Fe-coproporphyrin III. Fe-coproporphyrin III + 2 H+ <=> Coproporphyrin III + Fe2+ (R11329, EC 4.99.1.9). Catalysed by protoporphyrin/coproporphyrin ferrochelatase: P262_04158.
  D-Fructose 6-phosphate => D-Mannose 6-phosphate. D-Mannose 6-phosphate <=> D-Fructose 6-phosphate (R00772, EC 5.3.1.8). Catalysed by mannose-6-phosphate isomerase: P262_02662, P262_03098.
  D-Glucose 1-phosphate => UDP-glucose. UTP + D-Glucose 1-phosphate <=> Diphosphate + UDP-glucose (R00289, EC 2.7.7.9). Catalysed by UTP--glucose-1-phosphate uridylyltransferase: P262_02070, P262_02519.
  UDP-glucose => UDP-glucuronate. UDP-glucose + H2O + 2 NAD+ <=> UDP-glucuronate + 2 NADH + 2 H+ (R00286, EC 1.1.1.22). Catalysed by UDPglucose 6-dehydrogenase: P262_02520.
  8-Amino-7-(carboxyamino)nonanoate => Dethiobiotin. 8-Amino-7-(carboxyamino)nonanoate + ATP <=> Dethiobiotin + ADP + Orthophosphate (R12934, EC 6.3.3.3). Catalysed by dethiobiotin synthetase: P262_02811, P262_03881.
  Chorismate => 4-Amino-4-deoxychorismate. Chorismate + L-Glutamine <=> 4-Amino-4-deoxychorismate + L-Glutamate (R01716, EC 2.6.1.85). Catalysed by para-aminobenzoate synthetase component II: P262_00447; para-aminobenzoate synthetase component I: P262_02386.
  4-Amino-4-deoxychorismate => 4-Aminobenzoate. 4-Amino-4-deoxychorismate <=> 4-Aminobenzoate + Pyruvate (R05553, EC 4.1.3.38). Catalysed by 4-amino-4-deoxychorismate lyase: P262_03456.
  Phylloquinone => Phylloquinol. Phylloquinone + NADH + H+ <=> Phylloquinol + NAD+ (R03816, EC 1.6.5.2). Catalysed by NAD(P)H dehydrogenase (quinone): P262_02439; NAD(P)H dehydrogenase (quinone): P262_03601; NAD(P)H dehydrogenase (quinone): P262_00750.
  Heme => Heme O. Heme + H2O + trans,trans-Farnesyl diphosphate <=> Heme O + Diphosphate (R07411, EC 2.5.1.141). Catalysed by heme o synthase: P262_04275.
  GTP => 7,8-Dihydroneopterin 3'-triphosphate. GTP + H2O <=> 7,8-Dihydroneopterin 3'-triphosphate + Formate (R00424, EC 3.5.4.16). Catalysed by GTP cyclohydrolase IA: P262_01939.
  7,8-Dihydroneopterin 3'-triphosphate => 6-Pyruvoyltetrahydropterin. 7,8-Dihydroneopterin 3'-triphosphate <=> 6-Pyruvoyltetrahydropterin + Triphosphate (R04286, EC 4.2.3.12). Catalysed by 6-pyruvoyltetrahydropterin/6-carboxytetrahydropterin synthase: P262_01171.
  4-Methyl-5-(2-phosphooxyethyl)thiazole + 4-Amino-5-hydroxymethyl-2-methylpyrimidine diphosphate => Thiamin monophosphate. 4-Amino-5-hydroxymethyl-2-methylpyrimidine diphosphate + 4-Methyl-5-(2-phosphooxyethyl)thiazole <=> Diphosphate + Thiamin monophosphate (R03223, EC 2.5.1.3). Catalysed by thiamine-phosphate pyrophosphorylase: P262_05388.
  Menaquinone => Menaquinol. Menaquinone + H+ + NADH <=> Menaquinol + NAD+ (R02964, EC 1.6.5.2). Catalysed by NAD(P)H dehydrogenase (quinone): P262_02439; NAD(P)H dehydrogenase (quinone): P262_03601; NAD(P)H dehydrogenase (quinone): P262_00750.
  NAD+ => NADP+. ATP + NAD+ <=> ADP + NADP+ (R00104, EC 2.7.1.23). Catalysed by NAD+ kinase: P262_01350.
  Dihydrofolate <=> Folate. Dihydrofolate + NAD+ <=> Folate + NADH + H+ (R02235, EC 1.5.1.3). Catalysed by dihydrofolate reductase: P262_04848.
  Folate => Tetrahydrofolate. Tetrahydrofolate + 2 NAD+ <=> Folate + 2 NADH + 2 H+ (R00937, EC 1.5.1.3). Catalysed by dihydrofolate reductase: P262_04848.
  Tetrahydrofolate <=> THF-L-glutamate. ATP + Tetrahydrofolate + L-Glutamate <=> ADP + Orthophosphate + THF-L-glutamate (R00942, EC 6.3.2.17). Catalysed by dihydrofolate synthase / folylpolyglutamate synthase: P262_01775.
  Folate => Tetrahydrofolate. Tetrahydrofolate + 2 NADP+ <=> Folate + 2 NADPH + 2 H+ (R00940, EC 1.5.1.3). Catalysed by dihydrofolate reductase: P262_04848.
  Dihydrofolate <=> Folate. Dihydrofolate + NADP+ <=> Folate + NADPH + H+ (R02236, EC 1.5.1.3). Catalysed by dihydrofolate reductase: P262_04848.
  UDP-glucuronate <=> UDP-D-galacturonate (R01385, EC 5.1.3.6). Catalysed by UDP-glucuronate 4-epimerase: P262_02522.
  4-Amino-5-hydroxymethyl-2-methylpyrimidine => 4-Amino-2-methyl-5-(phosphooxymethyl)pyrimidine. ATP + 4-Amino-5-hydroxymethyl-2-methylpyrimidine <=> ADP + 4-Amino-2-methyl-5-(phosphooxymethyl)pyrimidine (R03471, EC 2.7.1.49). Catalysed by hydroxymethylpyrimidine/phosphomethylpyrimidine kinase: P262_02009.
  5-(2-Hydroxyethyl)-4-methylthiazole => 4-Methyl-5-(2-phosphooxyethyl)thiazole. ATP + 5-(2-Hydroxyethyl)-4-methylthiazole <=> ADP + 4-Methyl-5-(2-phosphooxyethyl)thiazole (R04448, EC 2.7.1.50). Catalysed by hydroxyethylthiazole kinase: P262_02007.
  Enzyme N6-(dihydrolipoyl)lysine <=> Enzyme N6-(lipoyl)lysine. Enzyme N6-(dihydrolipoyl)lysine + NAD+ <=> Enzyme N6-(lipoyl)lysine + NADH + H+ (R07618, EC 1.8.1.4). Catalysed by dihydrolipoyl dehydrogenase: P262_04744.
  Pyridoxal <=> Pyridoxal phosphate. ATP + Pyridoxal <=> ADP + Pyridoxal phosphate (R00174, EC 2.7.1.35). Catalysed by pyridoxine kinase: P262_03126.
  L-Methionine => S-Adenosyl-L-methionine. Orthophosphate + Diphosphate + S-Adenosyl-L-methionine <=> ATP + L-Methionine + H2O (R00177, EC 2.5.1.6). Catalysed by S-adenosylmethionine synthetase: P262_01004.
  Nicotinamide => Nicotinate. Nicotinamide + H2O <=> Nicotinate + Ammonia (R01268, EC 3.5.1.19). Catalysed by nicotinamidase/pyrazinamidase: P262_03351.
  Nicotinate => Nicotinate D-ribonucleotide. Nicotinate D-ribonucleotide + Diphosphate + ADP + Orthophosphate <=> Nicotinate + 5-Phospho-alpha-D-ribose 1-diphosphate + ATP + H2O + H+ (R01724, EC 6.3.4.21). Catalysed by nicotinate phosphoribosyltransferase: P262_03654.
  Cob(I)alamin => Cobamide coenzyme. ATP + Cob(I)alamin <=> Triphosphate + Cobamide coenzyme (R01492, EC 2.5.1.17). Catalysed by cob(I)alamin adenosyltransferase: P262_02565.
  Pyridoxine <=> Pyridoxine phosphate. ATP + Pyridoxine <=> ADP + Pyridoxine phosphate (R01909, EC 2.7.1.35). Catalysed by pyridoxine kinase: P262_03126.
  L-Cysteine => [Enzyme]-S-sulfanylcysteine. [Enzyme]-cysteine + L-Cysteine <=> [Enzyme]-S-sulfanylcysteine + L-Alanine (R07460, EC 2.8.1.7). Catalysed by cysteine desulfurase: P262_01448.
  Octanoic acid => [Lipoyl-carrier protein E2]-N6-octanoyl-L-lysine. ATP + Octanoic acid + Lipoyl-carrier protein E2 <=> [Lipoyl-carrier protein E2]-N6-octanoyl-L-lysine + AMP + Diphosphate (R12429, EC 6.3.1.20). Catalysed by lipoate---protein ligase: P262_04939.
  7,8-Dihydrobiopterin => Tetrahydrobiopterin. Tetrahydrobiopterin + NADP+ <=> 7,8-Dihydrobiopterin + NADPH + H+ (R11765, EC 1.5.1.3). Catalysed by dihydrofolate reductase: P262_04848.
  THF-polyglutamate <=> THF-polyglutamate. ATP + THF-polyglutamate(n) + L-Glutamate <=> ADP + Orthophosphate + THF-polyglutamate(n+1) (R04241, EC 6.3.2.17). Catalysed by dihydrofolate synthase / folylpolyglutamate synthase: P262_01775.

[Other genes on the map]
  P262_05230: lipid carrier protein [K24843]

The pathway described above: Biosynthesis of cofactors - Cronobacter malonaticus CMCC45402
KEGG pathway csi01240

[Modules complete in this genome]
  Riboflavin biosynthesis, plants and bacteria, GTP => riboflavin/FMN/FAD (M00125)
  Tetrahydrofolate biosynthesis, GTP => THF (M00126)
  Thiamine biosynthesis, prokaryotes, AIR (+ DXP/tyrosine) => TMP/TPP (M00127)
  Adenine ribonucleotide biosynthesis, IMP => ADP,ATP (M00049)
  De novo pyrimidine biosynthesis, glutamine (+ PRPP) => UMP (M00051)
  Pyrimidine ribonucleotide biosynthesis, UMP => UDP/UTP,CDP/CTP (M00052)
  NAD biosynthesis, aspartate => quinolinate => NAD (M00115)
  Menaquinone biosynthesis, chorismate (+ polyprenyl-PP) => menaquinol (M00116)
  Ubiquinone biosynthesis, prokaryotes, chorismate (+ polyprenyl-PP) => ubiquinol (M00117)
  Glutathione biosynthesis, glutamate => glutathione (M00118)
  Pantothenate biosynthesis, valine/L-aspartate => pantothenate (M00119)
  Coenzyme A biosynthesis, pantothenate => CoA (M00120)
  Heme biosynthesis, plants and bacteria, glutamate => heme (M00121)
  Biotin biosynthesis, pimeloyl-ACP/CoA => biotin (M00123)
  Pyridoxal phosphate biosynthesis, erythrose-4P => pyridoxal-P (M00124)
  Pimeloyl-ACP biosynthesis, BioC-BioH pathway, malonyl-ACP => pimeloyl-ACP (M00572)
  Siroheme biosynthesis, glutamyl-tRNA => siroheme (M00846)
  Lipoic acid biosynthesis, plants and bacteria, octanoyl-ACP => dihydrolipoyl-E2/H (M00881)
  Molybdenum cofactor biosynthesis, GTP => molybdenum cofactor (M00880)
  Ubiquinone biosynthesis, O2-independent, prokaryotes, chorismate (+ polyprenyl-PP) => ubiquinol (M00989)
